EL (cumbof/muODE): pyruvate fermentation to isobutanol (engineered)
Organism: an organism or community that the file does not name
39 reactions and 5 genes.

reaction | equation | compartment | EC | gene rule | PMID
rxn00543_c0: Ethanol:NAD+ oxidoreductase | NAD + Ethanol <=> H+ + NADH + Acetaldehyde | cytosol | 1.1.1.1 | CP001726_1_2472 | -
rxn00763_c0: Glycerol:NAD+ oxidoreductase | NAD + Glycerol <=> H+ + NADH + D-Glyceraldehyde | cytosol | 1.1.1.21 | CP001726_1_1695 or CP001726_1_2472 | -
rxn01530_c0: Retinol:NAD+ oxidoreductase | NAD + Retinol <=> H+ + NADH + Retinal | cytosol | 1.1.1.1 | CP001726_1_2472 | -
rxn01608_c0: (R)-Mevalonate:NAD+ oxidoreductase | NADH + Mevaldate => NAD + Mevalonic acid | cytosol | 1.1.1.1 | CP001726_1_2472 | -
rxn01710_c0: Propane-1,3-diol:NAD+ 1-oxidoreductase | H+ + NADH + Propanal <=> NAD + Optal | cytosol | 1.1.1.202 | CP001726_1_2472 | -
rxn01902_c0: Phenylethylalcohol:NAD+ oxidoreductase | NAD + 2-phenylethanol <=> H+ + NADH + alpha-Tolualdehyde | cytosol | 1.1.1.1 | CP001726_1_2472 | -
rxn02996_c0: 4-Hydroxyphenylethanol:NAD+ oxidoreductase | NAD + Tyrosol <=> H+ + NADH + 4-Hydroxyphenylacetaldehyde | cytosol | 1.1.1.1 | CP001726_1_2472 | -
rxn03282_c0: rxn03282 | NAD + 5beta-Cholestane-3alpha,7alpha,26-triol <=> H+ + NADH + 3alpha,7alpha-Dihydroxy-5beta-cholestan-26-al | cytosol | 1.1.1.1 | CP001726_1_2472 | -
rxn03333_c0: 3,4-Dihydroxyphenylethyleneglycol:NAD+ oxidoreductase | NAD + 3,4-Dihydroxyphenylethyleneglycol <=> H+ + NADH + 3,4-Dihydroxymandelaldehyde | cytosol | 1.1.1.1 | CP001726_1_2472 | -
rxn03955_c0: 3-Methylbutanol:NAD(P) oxidoreductase | NAD + Isoamyl alcohol <=> H+ + NADH + 3-Methylbutanal | cytosol | 1.1.1.1 | CP001726_1_2472 | -
rxn04726_c0: 1-hydroxymethylnaphthalene:NAD+ oxidoreductase | NAD + 1-Naphthalenemethanol <=> H+ + NADH + 1-Naphthaldehyde | cytosol | 1.1.1.1 | CP001726_1_2472 | -
rxn04736_c0: (2-naphthyl)methanol:NAD+ oxidoreductase | NAD + (2-Naphthyl)methanol <=> H+ + NADH + 2-Naphthaldehyde | cytosol | 1.1.1.1 | CP001726_1_2472 | -
rxn04908_c0: Trichloroethanol:NAD+ oxidoreductase | H+ + NADH + Chloral hydrate => H2O + NAD + Trichloroethanol | cytosol | 1.1.1.1 | CP001726_1_2472 | -
rxn11809_c0: alcophosphamide:NAD+ oxidoreductase | H+ + NADH + Aldophosphamide <=> NAD + Alcophosphamide | cytosol | 1.1.1.1 | CP001726_1_2472 | -
rxn11834_c0: 2-phenyl-1,3-propanediol monocarbamate:NAD+ oxidoreductase | NAD + 2-Phenyl-1,3-propanediol monocarbamate <=> H+ + NADH + 3-Carbamoyl-2-phenylpropionaldehyde | cytosol | 1.1.1.1 | CP001726_1_2472 | -
rxn11838_c0: 4-hydroxy-5-phenyltetrahydro-1,3-oxazin-2-one:NAD+ oxidoreductase | NAD + 4-Hydroxy-5-phenyltetrahydro-1,3-oxazin-2-one <=> H+ + NADH + 5-Phenyl-1,3-oxazinane-2,4-dione | cytosol | 1.1.1.1 | CP001726_1_2472 | -
rxn13203_c0: 3-Methyl-2-oxobutanoate decarboxylase | CO2 + 2-methylpropanal => H+ + 3-Methyl-2-oxobutanoate | cytosol | 4.1.1.72 | - | -
rxn13224_c0: aldehyde dehydrogenase (isobutyl alcohol, NAD) | H+ + NADH + 2-methylpropanal => NAD + Isobutyl alcohol | cytosol | 1.1.1.1 | CP001726_1_2472 | -
rxn14054_c0: trans-3-Chloro-2-propene-1-ol:NAD+ oxidoreductase | NAD + trans-3-Chloro-2-propene-1-ol <=> H+ + NADH + 3-Chloroallyl aldehyde | cytosol | 1.1.1.1 | CP001726_1_2472 | -
rxn14089_c0: cis-3-Chloro-2-propene-1-ol:NAD+ oxidoreductase | NAD + cis-3-Chloro-2-propene-1-ol <=> H+ + NADH + cis-3-Chloroallyl aldehyde | cytosol | 1.1.1.1 | CP001726_1_2472 | -
rxn15466_c0: (R)-2,3-Dihydroxy-3-methylbutanoate:NADP+ oxidoreductase (isomerizing) | NADP + (2R)-2,3-dihydroxy-3-methylbutanoate <=> H+ + NADPH + (2S)-2-hydroxy-2-methyl-3-oxobutanoate | cytosol | 1.1.1.86 | CP001726_1_1871 | -
rxn15491_c0: (S)-2-Acetolactate pyruvate-lyase (carboxylating) | TPP + (2S)-2-hydroxy-2-methyl-3-oxobutanoate <=> Pyruvate + 2-Hydroxyethyl-ThPP | cytosol | 2.2.1.6 | CP001726_1_1873 | -
rxn00003_c0: pyruvate:pyruvate acetaldehydetransferase (decarboxylating) | 2 Pyruvate + H+ => CO2 + ALCTT | cytosol | 2.2.1.6 | CP001726_1_1873 | -
rxn02185_c0: 2-Acetolactate pyruvate-lyase (carboxylating) | ALCTT + TPP <=> Pyruvate + 2-Hydroxyethyl-ThPP | cytosol | 2.2.1.6 | CP001726_1_1873 | -
rxn00011_c0: pyruvate:thiamin diphosphate acetaldehydetransferase (decarboxylating) | Pyruvate + H+ + TPP => CO2 + 2-Hydroxyethyl-ThPP | cytosol | 2.2.1.6 | CP001726_1_1873 | -
rxn03194_c0: (S)-2-Aceto-2-hydroxybutanoate pyruvate-lyase (carboxylating) | 2-Hydroxyethyl-ThPP + 2-Oxobutyrate <=> TPP + 2-Aceto-2-hydroxybutanoate | cytosol | 2.2.1.6 | CP001726_1_1873 | -
rxn03436_c0: (S)-2-Aceto-2-hydroxybutanoate:NADP+ oxidoreductase (isomerizing) | 2-Aceto-2-hydroxybutanoate <=> (R)-3-Hydroxy-3-methyl-2-oxopentanoate | cytosol | 1.1.1.86 | CP001726_1_1871 | -
rxn03435_c0: (R)-2,3-Dihydroxy-3-methylpentanoate:NADP+ oxidoreductase (isomerizing) | NADP + 2,3-Dihydroxy-3-methylvalerate <=> H+ + NADPH + (R)-3-Hydroxy-3-methyl-2-oxopentanoate | cytosol | 1.1.1.86 | CP001726_1_1871 | -
rxn08764_c0: ketol-acid reductoisomerase (2-Acetolactate) | H+ + NADPH + 2-Aceto-2-hydroxybutanoate <=> NADP + 2,3-Dihydroxy-3-methylvalerate | cytosol | 1.1.1.86 | CP001726_1_1871 | -
rxn03437_c0: (R)-2,3-Dihydroxy-3-methylpentanoate hydro-lyase | 2,3-Dihydroxy-3-methylvalerate => H2O + 3MOP | cytosol | 4.2.1.9 | CP001726_1_1874 | -
rxn02748_c0: (3S)-3-Methyl-2-oxopentanoate carboxy-lyase | H+ + 3MOP => CO2 + 2-Methylbutanal | cytosol | 4.1.1.72 | - | -
rxn09889_c0: dihydroxy-acid dehydratase (2,3-dihydroxy-3-methylpentanoate) | 2,3-Dihydroxy-3-methylvalerate => H2O + (R)-2-Oxo-3-methylpentanoate | cytosol | 4.2.1.9 | CP001726_1_1874 | -
rxn08043_c0: pyruvate:2-oxobutanoate acetaldehydetransferase (decarboxylating) | Pyruvate + H+ + 2-Oxobutyrate => CO2 + 2-Aceto-2-hydroxybutanoate | cytosol | 2.2.1.6 | CP001726_1_1873 | -
rxn15021_c0: pyruvate:pyruvate acetaldehydetransferase (decarboxylating) | 2 Pyruvate + H+ => CO2 + (2S)-2-hydroxy-2-methyl-3-oxobutanoate | cytosol | 2.2.1.6 | CP001726_1_1873 | -
rxn15511_c0: (S)-2-Acetolactate methylmutase | (2S)-2-hydroxy-2-methyl-3-oxobutanoate <=> 2-Oxo-3-hydroxyisovalerate | cytosol | 1.1.1.86 | CP001726_1_1871 | -
rxn03068_c0: (R)-2,3-Dihydroxy-3-methylbutanoate:NADP+ oxidoreductase (isomerizing) | NADP + 2,3-Dihydroxy-isovalerate <=> H+ + NADPH + 2-Oxo-3-hydroxyisovalerate | cytosol | 1.1.1.86 | CP001726_1_1871 | -
rxn02186_c0: 2,3-Dihydroxy-3-methylbutanoate:NADP+ oxidoreductase (isomerizing) | ALCTT + H+ + NADPH => NADP + 2,3-Dihydroxy-isovalerate | cytosol | 1.1.1.86 | CP001726_1_1871 | -
rxn00898_c0: 2,3-Dihydroxy-3-methylbutanoate hydro-lyase | 2,3-Dihydroxy-isovalerate => H2O + 3-Methyl-2-oxobutanoate | cytosol | 4.2.1.9 | CP001726_1_1874 | -
rxn15467_c0: (R)-2,3-Dihydroxy-3-methylbutanoate hydro-lyase | (2R)-2,3-dihydroxy-3-methylbutanoate => H2O + 3-Methyl-2-oxobutanoate | cytosol | 4.2.1.9 | CP001726_1_1874 | -